One subsystem of ecModel_batch (SysBioChalmers/EnzymeConstrained_humanModels), a genome-scale metabolic model of Homo sapiens: 177 reactions and 46 genes.

1. (arm)
   [protein]-L-lysine + SAM -> pmet_HMR_8025  (nucleus)
   Genes: (KMT2C and KMT2B) or (KMT2C and KMT2D) or KMT2E or SETD1A or SUV39H1 or DOT1L or EZH2 or EZH1 or NSD2 or KMT5B or ASH1L or KMT2A or KMT5C or SETDB2 or SETD1B or SETDB1 or ENSG00000145391 or NSD3 or SUV39H2 or NSD1 or SETMAR or EHMT1 or SETD2 or KMT5A or EHMT2

2. (No1)
   0.045537 prot_Q8NEZ4 [extracellular] + 0.045537 prot_Q9UMN6 [extracellular] + pmet_HMR_8025 [nucleus] -> H+ [nucleus] + histone-N6-methyl-L-lysine [nucleus] + SAH [nucleus]
   Genes: KMT2C and KMT2B

3. (arm)
   histone-N6-methyl-L-lysine + SAM -> pmet_HMR_8026  (nucleus)
   Genes: (KMT2C and KMT2B) or (KMT2C and KMT2D) or KMT2E or SETD1A or SUV39H1 or DOT1L or EZH2 or EZH1 or NSD2 or KMT5B or ASH1L or KMT2A or KMT5C or SETDB2 or SETD1B or SETDB1 or ENSG00000145391 or NSD3 or SUV39H2 or NSD1 or SETMAR or EHMT1 or SETD2 or KMT5A or EHMT2

4. (No1)
   0.045537 prot_Q8NEZ4 [extracellular] + 0.045537 prot_Q9UMN6 [extracellular] + pmet_HMR_8026 [nucleus] -> [protein]-N6,N6-dimethyl-L-lysine [nucleus] + H+ [nucleus] + SAH [nucleus]
   Genes: KMT2C and KMT2B

5. (arm)
   [protein]-N6,N6-dimethyl-L-lysine + SAM -> pmet_HMR_8027  (nucleus)
   Genes: (KMT2C and KMT2B) or (KMT2C and KMT2D) or KMT2E or SETD1A or SUV39H1 or DOT1L or EZH2 or EZH1 or NSD2 or KMT5B or ASH1L or KMT2A or KMT5C or SETDB2 or SETD1B or SETDB1 or ENSG00000145391 or NSD3 or SUV39H2 or NSD1 or SETMAR or EHMT1 or SETD2 or KMT5A or EHMT2

6. (No1)
   0.045537 prot_Q8NEZ4 [extracellular] + 0.045537 prot_Q9UMN6 [extracellular] + pmet_HMR_8027 [nucleus] -> [protein]-N6,N6,N6-trimethyl-L-lysine [nucleus] + H+ [nucleus] + SAH [nucleus]
   Genes: KMT2C and KMT2B

7. (No2)
   0.045537 prot_Q8NEZ4 [extracellular] + 0.045537 prot_O14686 [extracellular] + pmet_HMR_8027 [nucleus] -> [protein]-N6,N6,N6-trimethyl-L-lysine [nucleus] + H+ [nucleus] + SAH [nucleus]
   Genes: KMT2C and KMT2D

8. (No3)
   0.045537 prot_Q8IZD2 [extracellular] + pmet_HMR_8027 [nucleus] -> [protein]-N6,N6,N6-trimethyl-L-lysine [nucleus] + H+ [nucleus] + SAH [nucleus]
   Genes: KMT2E

9. (No4)
   0.045537 prot_O15047 [extracellular] + pmet_HMR_8027 [nucleus] -> [protein]-N6,N6,N6-trimethyl-L-lysine [nucleus] + H+ [nucleus] + SAH [nucleus]
   Genes: SETD1A

10. (No5)
   0.045537 prot_O43463 [extracellular] + pmet_HMR_8027 [nucleus] -> [protein]-N6,N6,N6-trimethyl-L-lysine [nucleus] + H+ [nucleus] + SAH [nucleus]
   Genes: SUV39H1

11. (No6)
   0.045537 prot_Q8TEK3 [extracellular] + pmet_HMR_8027 [nucleus] -> [protein]-N6,N6,N6-trimethyl-L-lysine [nucleus] + H+ [nucleus] + SAH [nucleus]
   Genes: DOT1L

12. (No7)
   0.045537 prot_Q15910 [extracellular] + pmet_HMR_8027 [nucleus] -> [protein]-N6,N6,N6-trimethyl-L-lysine [nucleus] + H+ [nucleus] + SAH [nucleus]
   Genes: EZH2

13. (No8)
   0.045537 prot_Q92800 [extracellular] + pmet_HMR_8027 [nucleus] -> [protein]-N6,N6,N6-trimethyl-L-lysine [nucleus] + H+ [nucleus] + SAH [nucleus]
   Genes: EZH1

14. (No9)
   0.045537 prot_O96028 [extracellular] + pmet_HMR_8027 [nucleus] -> [protein]-N6,N6,N6-trimethyl-L-lysine [nucleus] + H+ [nucleus] + SAH [nucleus]
   Genes: NSD2

15. (No10)
   0.045537 prot_Q4FZB7 [extracellular] + pmet_HMR_8027 [nucleus] -> [protein]-N6,N6,N6-trimethyl-L-lysine [nucleus] + H+ [nucleus] + SAH [nucleus]
   Genes: KMT5B

16. (No11)
   0.045537 prot_Q9NR48 [extracellular] + pmet_HMR_8027 [nucleus] -> [protein]-N6,N6,N6-trimethyl-L-lysine [nucleus] + H+ [nucleus] + SAH [nucleus]
   Genes: ASH1L

17. (No12)
   0.045537 prot_Q03164 [extracellular] + pmet_HMR_8027 [nucleus] -> [protein]-N6,N6,N6-trimethyl-L-lysine [nucleus] + H+ [nucleus] + SAH [nucleus]
   Genes: KMT2A

18. (No13)
   0.045537 prot_Q86Y97 [extracellular] + pmet_HMR_8027 [nucleus] -> [protein]-N6,N6,N6-trimethyl-L-lysine [nucleus] + H+ [nucleus] + SAH [nucleus]
   Genes: KMT5C

19. (No14)
   0.045537 prot_Q96T68 [extracellular] + pmet_HMR_8027 [nucleus] -> [protein]-N6,N6,N6-trimethyl-L-lysine [nucleus] + H+ [nucleus] + SAH [nucleus]
   Genes: SETDB2

20. (No15)
   0.045537 prot_Q9UPS6 [extracellular] + pmet_HMR_8027 [nucleus] -> [protein]-N6,N6,N6-trimethyl-L-lysine [nucleus] + H+ [nucleus] + SAH [nucleus]
   Genes: SETD1B

21. (No16)
   0.045537 prot_Q15047 [extracellular] + pmet_HMR_8027 [nucleus] -> [protein]-N6,N6,N6-trimethyl-L-lysine [nucleus] + H+ [nucleus] + SAH [nucleus]
   Genes: SETDB1

22. (No17)
   0.045537 prot_Q8WTS6 [extracellular] + pmet_HMR_8027 [nucleus] -> [protein]-N6,N6,N6-trimethyl-L-lysine [nucleus] + H+ [nucleus] + SAH [nucleus]
   Genes: ENSG00000145391

23. (No18)
   0.045537 prot_Q9BZ95 [extracellular] + pmet_HMR_8027 [nucleus] -> [protein]-N6,N6,N6-trimethyl-L-lysine [nucleus] + H+ [nucleus] + SAH [nucleus]
   Genes: NSD3

24. (No19)
   0.045537 prot_Q9H5I1 [extracellular] + pmet_HMR_8027 [nucleus] -> [protein]-N6,N6,N6-trimethyl-L-lysine [nucleus] + H+ [nucleus] + SAH [nucleus]
   Genes: SUV39H2

25. (No20)
   0.045537 prot_Q96L73 [extracellular] + pmet_HMR_8027 [nucleus] -> [protein]-N6,N6,N6-trimethyl-L-lysine [nucleus] + H+ [nucleus] + SAH [nucleus]
   Genes: NSD1

26. (No21)
   2.2011e-08 prot_Q53H47 [extracellular] + pmet_HMR_8027 [nucleus] -> [protein]-N6,N6,N6-trimethyl-L-lysine [nucleus] + H+ [nucleus] + SAH [nucleus]
   Genes: SETMAR

27. (No22)
   3.1566e-06 prot_Q9H9B1 [extracellular] + pmet_HMR_8027 [nucleus] -> [protein]-N6,N6,N6-trimethyl-L-lysine [nucleus] + H+ [nucleus] + SAH [nucleus]
   Genes: EHMT1

28. (No23)
   0.045537 prot_Q9BYW2 [extracellular] + pmet_HMR_8027 [nucleus] -> [protein]-N6,N6,N6-trimethyl-L-lysine [nucleus] + H+ [nucleus] + SAH [nucleus]
   Genes: SETD2

29. (No24)
   3.1566e-06 prot_Q9NQR1 [extracellular] + pmet_HMR_8027 [nucleus] -> [protein]-N6,N6,N6-trimethyl-L-lysine [nucleus] + H+ [nucleus] + SAH [nucleus]
   Genes: KMT5A

30. (No25)
   3.1566e-06 prot_Q96KQ7 [extracellular] + pmet_HMR_8027 [nucleus] -> [protein]-N6,N6,N6-trimethyl-L-lysine [nucleus] + H+ [nucleus] + SAH [nucleus]
   Genes: EHMT2

31. (No2)
   0.045537 prot_Q8NEZ4 [extracellular] + 0.045537 prot_O14686 [extracellular] + pmet_HMR_8026 [nucleus] -> [protein]-N6,N6-dimethyl-L-lysine [nucleus] + H+ [nucleus] + SAH [nucleus]
   Genes: KMT2C and KMT2D

32. (No3)
   0.045537 prot_Q8IZD2 [extracellular] + pmet_HMR_8026 [nucleus] -> [protein]-N6,N6-dimethyl-L-lysine [nucleus] + H+ [nucleus] + SAH [nucleus]
   Genes: KMT2E

33. (No4)
   0.045537 prot_O15047 [extracellular] + pmet_HMR_8026 [nucleus] -> [protein]-N6,N6-dimethyl-L-lysine [nucleus] + H+ [nucleus] + SAH [nucleus]
   Genes: SETD1A

34. (No5)
   0.045537 prot_O43463 [extracellular] + pmet_HMR_8026 [nucleus] -> [protein]-N6,N6-dimethyl-L-lysine [nucleus] + H+ [nucleus] + SAH [nucleus]
   Genes: SUV39H1

35. (No6)
   0.045537 prot_Q8TEK3 [extracellular] + pmet_HMR_8026 [nucleus] -> [protein]-N6,N6-dimethyl-L-lysine [nucleus] + H+ [nucleus] + SAH [nucleus]
   Genes: DOT1L

36. (No7)
   0.045537 prot_Q15910 [extracellular] + pmet_HMR_8026 [nucleus] -> [protein]-N6,N6-dimethyl-L-lysine [nucleus] + H+ [nucleus] + SAH [nucleus]
   Genes: EZH2

37. (No8)
   0.045537 prot_Q92800 [extracellular] + pmet_HMR_8026 [nucleus] -> [protein]-N6,N6-dimethyl-L-lysine [nucleus] + H+ [nucleus] + SAH [nucleus]
   Genes: EZH1

38. (No9)
   0.045537 prot_O96028 [extracellular] + pmet_HMR_8026 [nucleus] -> [protein]-N6,N6-dimethyl-L-lysine [nucleus] + H+ [nucleus] + SAH [nucleus]
   Genes: NSD2

39. (No10)
   0.045537 prot_Q4FZB7 [extracellular] + pmet_HMR_8026 [nucleus] -> [protein]-N6,N6-dimethyl-L-lysine [nucleus] + H+ [nucleus] + SAH [nucleus]
   Genes: KMT5B

40. (No11)
   0.045537 prot_Q9NR48 [extracellular] + pmet_HMR_8026 [nucleus] -> [protein]-N6,N6-dimethyl-L-lysine [nucleus] + H+ [nucleus] + SAH [nucleus]
   Genes: ASH1L

41. (No12)
   0.045537 prot_Q03164 [extracellular] + pmet_HMR_8026 [nucleus] -> [protein]-N6,N6-dimethyl-L-lysine [nucleus] + H+ [nucleus] + SAH [nucleus]
   Genes: KMT2A

42. (No13)
   0.045537 prot_Q86Y97 [extracellular] + pmet_HMR_8026 [nucleus] -> [protein]-N6,N6-dimethyl-L-lysine [nucleus] + H+ [nucleus] + SAH [nucleus]
   Genes: KMT5C

43. (No14)
   0.045537 prot_Q96T68 [extracellular] + pmet_HMR_8026 [nucleus] -> [protein]-N6,N6-dimethyl-L-lysine [nucleus] + H+ [nucleus] + SAH [nucleus]
   Genes: SETDB2

44. (No15)
   0.045537 prot_Q9UPS6 [extracellular] + pmet_HMR_8026 [nucleus] -> [protein]-N6,N6-dimethyl-L-lysine [nucleus] + H+ [nucleus] + SAH [nucleus]
   Genes: SETD1B

45. (No16)
   0.045537 prot_Q15047 [extracellular] + pmet_HMR_8026 [nucleus] -> [protein]-N6,N6-dimethyl-L-lysine [nucleus] + H+ [nucleus] + SAH [nucleus]
   Genes: SETDB1

46. (No17)
   0.045537 prot_Q8WTS6 [extracellular] + pmet_HMR_8026 [nucleus] -> [protein]-N6,N6-dimethyl-L-lysine [nucleus] + H+ [nucleus] + SAH [nucleus]
   Genes: ENSG00000145391

47. (No18)
   0.045537 prot_Q9BZ95 [extracellular] + pmet_HMR_8026 [nucleus] -> [protein]-N6,N6-dimethyl-L-lysine [nucleus] + H+ [nucleus] + SAH [nucleus]
   Genes: NSD3

48. (No19)
   0.045537 prot_Q9H5I1 [extracellular] + pmet_HMR_8026 [nucleus] -> [protein]-N6,N6-dimethyl-L-lysine [nucleus] + H+ [nucleus] + SAH [nucleus]
   Genes: SUV39H2

49. (No20)
   0.045537 prot_Q96L73 [extracellular] + pmet_HMR_8026 [nucleus] -> [protein]-N6,N6-dimethyl-L-lysine [nucleus] + H+ [nucleus] + SAH [nucleus]
   Genes: NSD1

50. (No21)
   2.2011e-08 prot_Q53H47 [extracellular] + pmet_HMR_8026 [nucleus] -> [protein]-N6,N6-dimethyl-L-lysine [nucleus] + H+ [nucleus] + SAH [nucleus]
   Genes: SETMAR

51. (No22)
   3.1566e-06 prot_Q9H9B1 [extracellular] + pmet_HMR_8026 [nucleus] -> [protein]-N6,N6-dimethyl-L-lysine [nucleus] + H+ [nucleus] + SAH [nucleus]
   Genes: EHMT1

52. (No23)
   0.045537 prot_Q9BYW2 [extracellular] + pmet_HMR_8026 [nucleus] -> [protein]-N6,N6-dimethyl-L-lysine [nucleus] + H+ [nucleus] + SAH [nucleus]
   Genes: SETD2

53. (No24)
   3.1566e-06 prot_Q9NQR1 [extracellular] + pmet_HMR_8026 [nucleus] -> [protein]-N6,N6-dimethyl-L-lysine [nucleus] + H+ [nucleus] + SAH [nucleus]
   Genes: KMT5A

54. (No25)
   3.1566e-06 prot_Q96KQ7 [extracellular] + pmet_HMR_8026 [nucleus] -> [protein]-N6,N6-dimethyl-L-lysine [nucleus] + H+ [nucleus] + SAH [nucleus]
   Genes: EHMT2

55. (No2)
   0.045537 prot_Q8NEZ4 [extracellular] + 0.045537 prot_O14686 [extracellular] + pmet_HMR_8025 [nucleus] -> H+ [nucleus] + histone-N6-methyl-L-lysine [nucleus] + SAH [nucleus]
   Genes: KMT2C and KMT2D

56. (No3)
   0.045537 prot_Q8IZD2 [extracellular] + pmet_HMR_8025 [nucleus] -> H+ [nucleus] + histone-N6-methyl-L-lysine [nucleus] + SAH [nucleus]
   Genes: KMT2E

57. (No4)
   0.045537 prot_O15047 [extracellular] + pmet_HMR_8025 [nucleus] -> H+ [nucleus] + histone-N6-methyl-L-lysine [nucleus] + SAH [nucleus]
   Genes: SETD1A

58. (No5)
   0.045537 prot_O43463 [extracellular] + pmet_HMR_8025 [nucleus] -> H+ [nucleus] + histone-N6-methyl-L-lysine [nucleus] + SAH [nucleus]
   Genes: SUV39H1

59. (No6)
   0.045537 prot_Q8TEK3 [extracellular] + pmet_HMR_8025 [nucleus] -> H+ [nucleus] + histone-N6-methyl-L-lysine [nucleus] + SAH [nucleus]
   Genes: DOT1L

60. (No7)
   pmet_HMR_8025 [nucleus] + 0.045537 prot_Q15910 [extracellular] -> H+ [nucleus] + histone-N6-methyl-L-lysine [nucleus] + SAH [nucleus]
   Genes: EZH2

61. (No8)
   pmet_HMR_8025 [nucleus] + 0.045537 prot_Q92800 [extracellular] -> H+ [nucleus] + histone-N6-methyl-L-lysine [nucleus] + SAH [nucleus]
   Genes: EZH1

62. (No9)
   0.045537 prot_O96028 [extracellular] + pmet_HMR_8025 [nucleus] -> H+ [nucleus] + histone-N6-methyl-L-lysine [nucleus] + SAH [nucleus]
   Genes: NSD2

63. (No10)
   0.045537 prot_Q4FZB7 [extracellular] + pmet_HMR_8025 [nucleus] -> H+ [nucleus] + histone-N6-methyl-L-lysine [nucleus] + SAH [nucleus]
   Genes: KMT5B

64. (No11)
   0.045537 prot_Q9NR48 [extracellular] + pmet_HMR_8025 [nucleus] -> H+ [nucleus] + histone-N6-methyl-L-lysine [nucleus] + SAH [nucleus]
   Genes: ASH1L

65. (No12)
   0.045537 prot_Q03164 [extracellular] + pmet_HMR_8025 [nucleus] -> H+ [nucleus] + histone-N6-methyl-L-lysine [nucleus] + SAH [nucleus]
   Genes: KMT2A

66. (No13)
   0.045537 prot_Q86Y97 [extracellular] + pmet_HMR_8025 [nucleus] -> H+ [nucleus] + histone-N6-methyl-L-lysine [nucleus] + SAH [nucleus]
   Genes: KMT5C

67. (No14)
   0.045537 prot_Q96T68 [extracellular] + pmet_HMR_8025 [nucleus] -> H+ [nucleus] + histone-N6-methyl-L-lysine [nucleus] + SAH [nucleus]
   Genes: SETDB2

68. (No15)
   0.045537 prot_Q9UPS6 [extracellular] + pmet_HMR_8025 [nucleus] -> H+ [nucleus] + histone-N6-methyl-L-lysine [nucleus] + SAH [nucleus]
   Genes: SETD1B

69. (No16)
   0.045537 prot_Q15047 [extracellular] + pmet_HMR_8025 [nucleus] -> H+ [nucleus] + histone-N6-methyl-L-lysine [nucleus] + SAH [nucleus]
   Genes: SETDB1

70. (No17)
   0.045537 prot_Q8WTS6 [extracellular] + pmet_HMR_8025 [nucleus] -> H+ [nucleus] + histone-N6-methyl-L-lysine [nucleus] + SAH [nucleus]
   Genes: ENSG00000145391

71. (No18)
   0.045537 prot_Q9BZ95 [extracellular] + pmet_HMR_8025 [nucleus] -> H+ [nucleus] + histone-N6-methyl-L-lysine [nucleus] + SAH [nucleus]
   Genes: NSD3

72. (No19)
   0.045537 prot_Q9H5I1 [extracellular] + pmet_HMR_8025 [nucleus] -> H+ [nucleus] + histone-N6-methyl-L-lysine [nucleus] + SAH [nucleus]
   Genes: SUV39H2

73. (No20)
   0.045537 prot_Q96L73 [extracellular] + pmet_HMR_8025 [nucleus] -> H+ [nucleus] + histone-N6-methyl-L-lysine [nucleus] + SAH [nucleus]
   Genes: NSD1

74. (No21)
   2.2011e-08 prot_Q53H47 [extracellular] + pmet_HMR_8025 [nucleus] -> H+ [nucleus] + histone-N6-methyl-L-lysine [nucleus] + SAH [nucleus]
   Genes: SETMAR

75. (No22)
   3.1566e-06 prot_Q9H9B1 [extracellular] + pmet_HMR_8025 [nucleus] -> H+ [nucleus] + histone-N6-methyl-L-lysine [nucleus] + SAH [nucleus]
   Genes: EHMT1

76. (No23)
   0.045537 prot_Q9BYW2 [extracellular] + pmet_HMR_8025 [nucleus] -> H+ [nucleus] + histone-N6-methyl-L-lysine [nucleus] + SAH [nucleus]
   Genes: SETD2

77. (No24)
   3.1566e-06 prot_Q9NQR1 [extracellular] + pmet_HMR_8025 [nucleus] -> H+ [nucleus] + histone-N6-methyl-L-lysine [nucleus] + SAH [nucleus]
   Genes: KMT5A

78. (No25)
   3.1566e-06 prot_Q96KQ7 [extracellular] + pmet_HMR_8025 [nucleus] -> H+ [nucleus] + histone-N6-methyl-L-lysine [nucleus] + SAH [nucleus]
   Genes: EHMT2

79. (No1)
   [protein]-N6,N6,N6-trimethyl-L-lysine [endoplasmic reticulum] + H2O [endoplasmic reticulum] + 6.6454e-07 prot_P61009 [extracellular] + 6.6454e-07 prot_P67812 [extracellular] + 6.6454e-07 prot_Q15005 [extracellular] + 6.6454e-07 prot_Q9BY50 [extracellular] + 6.6454e-07 prot_Q9Y6A9 [extracellular] -> H+ [endoplasmic reticulum] + N6,N6,N6-trimethyl-L-lysine [endoplasmic reticulum] + [protein] [endoplasmic reticulum]
   Genes: SPCS1 and SPCS2 and SPCS3 and SEC11A and SEC11C

80. HMR_6974
   [protein] + lysine -> [protein]-L-lysine + H2O  (cytosol)

81. (arm)
   [protein]-L-lysine + SAM -> pmet_HMR_6975  (cytosol)
   Genes: (KMT2C and KMT2B) or (KMT2C and KMT2D) or KMT2E or SETD1A or SUV39H1 or DOT1L or NSD2 or KMT5B or ASH1L or KMT2A or KMT5C or SETDB2 or SETD1B or SETDB1 or ENSG00000145391 or NSD3 or SUV39H2 or NSD1 or SETMAR or EHMT1 or SETD2 or KMT5A or SMYD3 or EHMT2

82. (No1)
   pmet_HMR_6975 [cytosol] + 0.045537 prot_Q8NEZ4 [extracellular] + 0.045537 prot_Q9UMN6 [extracellular] -> [protein]-N6-methyl-L-lysine [cytosol] + H+ [cytosol] + SAH [cytosol]
   Genes: KMT2C and KMT2B

83. (arm)
   [protein]-N6-methyl-L-lysine + SAM -> pmet_HMR_6976  (cytosol)
   Genes: (KMT2C and KMT2B) or (KMT2C and KMT2D) or KMT2E or SETD1A or SUV39H1 or DOT1L or NSD2 or KMT5B or ASH1L or KMT2A or KMT5C or SETDB2 or SETD1B or SETDB1 or ENSG00000145391 or NSD3 or SUV39H2 or NSD1 or SETMAR or EHMT1 or SETD2 or KMT5A or SMYD3 or EHMT2

84. (No1)
   0.045537 prot_Q8NEZ4 [extracellular] + 0.045537 prot_Q9UMN6 [extracellular] + pmet_HMR_6976 [cytosol] -> [protein]-N6,N6-dimethyl-L-lysine [cytosol] + H+ [cytosol] + SAH [cytosol]
   Genes: KMT2C and KMT2B

85. (arm)
   [protein]-N6,N6-dimethyl-L-lysine + SAM -> pmet_HMR_6977  (cytosol)
   Genes: (KMT2C and KMT2B) or (KMT2C and KMT2D) or KMT2E or SETD1A or SUV39H1 or DOT1L or NSD2 or KMT5B or ASH1L or KMT2A or KMT5C or SETDB2 or SETD1B or SETDB1 or ENSG00000145391 or NSD3 or SUV39H2 or NSD1 or SETMAR or EHMT1 or SETD2 or KMT5A or SMYD3 or EHMT2

86. (No1)
   0.045537 prot_Q8NEZ4 [extracellular] + 0.045537 prot_Q9UMN6 [extracellular] + pmet_HMR_6977 [cytosol] -> [protein]-N6,N6,N6-trimethyl-L-lysine [cytosol] + H+ [cytosol] + SAH [cytosol]
   Genes: KMT2C and KMT2B

87. (No1)
   [protein]-N6,N6,N6-trimethyl-L-lysine [cytosol] + H2O [cytosol] + 6.6454e-07 prot_P61009 [extracellular] + 6.6454e-07 prot_P67812 [extracellular] + 6.6454e-07 prot_Q15005 [extracellular] + 6.6454e-07 prot_Q9BY50 [extracellular] + 6.6454e-07 prot_Q9Y6A9 [extracellular] -> [protein] [cytosol] + H+ [cytosol] + N6,N6,N6-trimethyl-L-lysine [cytosol]
   Genes: SPCS1 and SPCS2 and SPCS3 and SEC11A and SEC11C

88. (No1)
   AKG [cytosol] + N6,N6,N6-trimethyl-L-lysine [cytosol] + O2 [cytosol] + 0.0032691 prot_Q9NVH6 [extracellular] -> 3-hydroxy-N6,N6,N6-trimethyl-L-lysine [cytosol] + CO2 [cytosol] + succinate [cytosol]
   Genes: TMLHE

89. (No1)
   3-hydroxy-N6,N6,N6-trimethyl-L-lysine [cytosol] + H+ [cytosol] + 1.8519e-05 prot_P34897 [extracellular] -> 4-trimethylammoniobutanal [cytosol] + glycine [cytosol]
   Genes: SHMT2

90. (No1)
   4-trimethylammoniobutanal [cytosol] + H2O [cytosol] + NAD+ [cytosol] + 7.9365e-05 prot_P49189 [extracellular] -> gamma-butyrobetaine [cytosol] + 2 H+ [cytosol] + NADH [cytosol]
   Genes: ALDH9A1

91. (No1)
   AKG [cytosol] + gamma-butyrobetaine [cytosol] + O2 [cytosol] + 8.1699e-06 prot_O75936 [extracellular] -> CO2 [cytosol] + L-carnitine [cytosol] + succinate [cytosol]
   Genes: BBOX1

92. (No2)
   0.045537 prot_Q8NEZ4 [extracellular] + 0.045537 prot_O14686 [extracellular] + pmet_HMR_6977 [cytosol] -> [protein]-N6,N6,N6-trimethyl-L-lysine [cytosol] + H+ [cytosol] + SAH [cytosol]
   Genes: KMT2C and KMT2D

93. (No3)
   0.045537 prot_Q8IZD2 [extracellular] + pmet_HMR_6977 [cytosol] -> [protein]-N6,N6,N6-trimethyl-L-lysine [cytosol] + H+ [cytosol] + SAH [cytosol]
   Genes: KMT2E

94. (No4)
   0.045537 prot_O15047 [extracellular] + pmet_HMR_6977 [cytosol] -> [protein]-N6,N6,N6-trimethyl-L-lysine [cytosol] + H+ [cytosol] + SAH [cytosol]
   Genes: SETD1A

95. (No5)
   0.045537 prot_O43463 [extracellular] + pmet_HMR_6977 [cytosol] -> [protein]-N6,N6,N6-trimethyl-L-lysine [cytosol] + H+ [cytosol] + SAH [cytosol]
   Genes: SUV39H1

96. (No6)
   0.045537 prot_Q8TEK3 [extracellular] + pmet_HMR_6977 [cytosol] -> [protein]-N6,N6,N6-trimethyl-L-lysine [cytosol] + H+ [cytosol] + SAH [cytosol]
   Genes: DOT1L

97. (No7)
   0.045537 prot_O96028 [extracellular] + pmet_HMR_6977 [cytosol] -> [protein]-N6,N6,N6-trimethyl-L-lysine [cytosol] + H+ [cytosol] + SAH [cytosol]
   Genes: NSD2

98. (No8)
   0.045537 prot_Q4FZB7 [extracellular] + pmet_HMR_6977 [cytosol] -> [protein]-N6,N6,N6-trimethyl-L-lysine [cytosol] + H+ [cytosol] + SAH [cytosol]
   Genes: KMT5B

99. (No9)
   0.045537 prot_Q9NR48 [extracellular] + pmet_HMR_6977 [cytosol] -> [protein]-N6,N6,N6-trimethyl-L-lysine [cytosol] + H+ [cytosol] + SAH [cytosol]
   Genes: ASH1L

100. (No10)
   0.045537 prot_Q03164 [extracellular] + pmet_HMR_6977 [cytosol] -> [protein]-N6,N6,N6-trimethyl-L-lysine [cytosol] + H+ [cytosol] + SAH [cytosol]
   Genes: KMT2A

101. (No11)
   0.045537 prot_Q86Y97 [extracellular] + pmet_HMR_6977 [cytosol] -> [protein]-N6,N6,N6-trimethyl-L-lysine [cytosol] + H+ [cytosol] + SAH [cytosol]
   Genes: KMT5C

102. (No12)
   0.045537 prot_Q96T68 [extracellular] + pmet_HMR_6977 [cytosol] -> [protein]-N6,N6,N6-trimethyl-L-lysine [cytosol] + H+ [cytosol] + SAH [cytosol]
   Genes: SETDB2

103. (No13)
   0.045537 prot_Q9UPS6 [extracellular] + pmet_HMR_6977 [cytosol] -> [protein]-N6,N6,N6-trimethyl-L-lysine [cytosol] + H+ [cytosol] + SAH [cytosol]
   Genes: SETD1B

104. (No14)
   0.045537 prot_Q15047 [extracellular] + pmet_HMR_6977 [cytosol] -> [protein]-N6,N6,N6-trimethyl-L-lysine [cytosol] + H+ [cytosol] + SAH [cytosol]
   Genes: SETDB1

105. (No15)
   0.045537 prot_Q8WTS6 [extracellular] + pmet_HMR_6977 [cytosol] -> [protein]-N6,N6,N6-trimethyl-L-lysine [cytosol] + H+ [cytosol] + SAH [cytosol]
   Genes: ENSG00000145391

106. (No16)
   0.045537 prot_Q9BZ95 [extracellular] + pmet_HMR_6977 [cytosol] -> [protein]-N6,N6,N6-trimethyl-L-lysine [cytosol] + H+ [cytosol] + SAH [cytosol]
   Genes: NSD3

107. (No17)
   0.045537 prot_Q9H5I1 [extracellular] + pmet_HMR_6977 [cytosol] -> [protein]-N6,N6,N6-trimethyl-L-lysine [cytosol] + H+ [cytosol] + SAH [cytosol]
   Genes: SUV39H2

108. (No18)
   0.045537 prot_Q96L73 [extracellular] + pmet_HMR_6977 [cytosol] -> [protein]-N6,N6,N6-trimethyl-L-lysine [cytosol] + H+ [cytosol] + SAH [cytosol]
   Genes: NSD1

109. (No19)
   2.2011e-08 prot_Q53H47 [extracellular] + pmet_HMR_6977 [cytosol] -> [protein]-N6,N6,N6-trimethyl-L-lysine [cytosol] + H+ [cytosol] + SAH [cytosol]
   Genes: SETMAR

110. (No20)
   3.1566e-06 prot_Q9H9B1 [extracellular] + pmet_HMR_6977 [cytosol] -> [protein]-N6,N6,N6-trimethyl-L-lysine [cytosol] + H+ [cytosol] + SAH [cytosol]
   Genes: EHMT1

111. (No21)
   0.045537 prot_Q9BYW2 [extracellular] + pmet_HMR_6977 [cytosol] -> [protein]-N6,N6,N6-trimethyl-L-lysine [cytosol] + H+ [cytosol] + SAH [cytosol]
   Genes: SETD2

112. (No22)
   3.1566e-06 prot_Q9NQR1 [extracellular] + pmet_HMR_6977 [cytosol] -> [protein]-N6,N6,N6-trimethyl-L-lysine [cytosol] + H+ [cytosol] + SAH [cytosol]
   Genes: KMT5A

113. (No23)
   0.045537 prot_Q9H7B4 [extracellular] + pmet_HMR_6977 [cytosol] -> [protein]-N6,N6,N6-trimethyl-L-lysine [cytosol] + H+ [cytosol] + SAH [cytosol]
   Genes: SMYD3

114. (No24)
   3.1566e-06 prot_Q96KQ7 [extracellular] + pmet_HMR_6977 [cytosol] -> [protein]-N6,N6,N6-trimethyl-L-lysine [cytosol] + H+ [cytosol] + SAH [cytosol]
   Genes: EHMT2

115. (No2)
   0.045537 prot_Q8NEZ4 [extracellular] + 0.045537 prot_O14686 [extracellular] + pmet_HMR_6976 [cytosol] -> [protein]-N6,N6-dimethyl-L-lysine [cytosol] + H+ [cytosol] + SAH [cytosol]
   Genes: KMT2C and KMT2D

116. (No3)
   0.045537 prot_Q8IZD2 [extracellular] + pmet_HMR_6976 [cytosol] -> [protein]-N6,N6-dimethyl-L-lysine [cytosol] + H+ [cytosol] + SAH [cytosol]
   Genes: KMT2E

117. (No4)
   0.045537 prot_O15047 [extracellular] + pmet_HMR_6976 [cytosol] -> [protein]-N6,N6-dimethyl-L-lysine [cytosol] + H+ [cytosol] + SAH [cytosol]
   Genes: SETD1A

118. (No5)
   0.045537 prot_O43463 [extracellular] + pmet_HMR_6976 [cytosol] -> [protein]-N6,N6-dimethyl-L-lysine [cytosol] + H+ [cytosol] + SAH [cytosol]
   Genes: SUV39H1

119. (No6)
   0.045537 prot_Q8TEK3 [extracellular] + pmet_HMR_6976 [cytosol] -> [protein]-N6,N6-dimethyl-L-lysine [cytosol] + H+ [cytosol] + SAH [cytosol]
   Genes: DOT1L

120. (No7)
   0.045537 prot_O96028 [extracellular] + pmet_HMR_6976 [cytosol] -> [protein]-N6,N6-dimethyl-L-lysine [cytosol] + H+ [cytosol] + SAH [cytosol]
   Genes: NSD2

121. (No8)
   0.045537 prot_Q4FZB7 [extracellular] + pmet_HMR_6976 [cytosol] -> [protein]-N6,N6-dimethyl-L-lysine [cytosol] + H+ [cytosol] + SAH [cytosol]
   Genes: KMT5B

122. (No9)
   0.045537 prot_Q9NR48 [extracellular] + pmet_HMR_6976 [cytosol] -> [protein]-N6,N6-dimethyl-L-lysine [cytosol] + H+ [cytosol] + SAH [cytosol]
   Genes: ASH1L

123. (No10)
   0.045537 prot_Q03164 [extracellular] + pmet_HMR_6976 [cytosol] -> [protein]-N6,N6-dimethyl-L-lysine [cytosol] + H+ [cytosol] + SAH [cytosol]
   Genes: KMT2A

124. (No11)
   0.045537 prot_Q86Y97 [extracellular] + pmet_HMR_6976 [cytosol] -> [protein]-N6,N6-dimethyl-L-lysine [cytosol] + H+ [cytosol] + SAH [cytosol]
   Genes: KMT5C

125. (No12)
   0.045537 prot_Q96T68 [extracellular] + pmet_HMR_6976 [cytosol] -> [protein]-N6,N6-dimethyl-L-lysine [cytosol] + H+ [cytosol] + SAH [cytosol]
   Genes: SETDB2

126. (No13)
   0.045537 prot_Q9UPS6 [extracellular] + pmet_HMR_6976 [cytosol] -> [protein]-N6,N6-dimethyl-L-lysine [cytosol] + H+ [cytosol] + SAH [cytosol]
   Genes: SETD1B

127. (No14)
   0.045537 prot_Q15047 [extracellular] + pmet_HMR_6976 [cytosol] -> [protein]-N6,N6-dimethyl-L-lysine [cytosol] + H+ [cytosol] + SAH [cytosol]
   Genes: SETDB1

128. (No15)
   0.045537 prot_Q8WTS6 [extracellular] + pmet_HMR_6976 [cytosol] -> [protein]-N6,N6-dimethyl-L-lysine [cytosol] + H+ [cytosol] + SAH [cytosol]
   Genes: ENSG00000145391

129. (No16)
   0.045537 prot_Q9BZ95 [extracellular] + pmet_HMR_6976 [cytosol] -> [protein]-N6,N6-dimethyl-L-lysine [cytosol] + H+ [cytosol] + SAH [cytosol]
   Genes: NSD3

130. (No17)
   0.045537 prot_Q9H5I1 [extracellular] + pmet_HMR_6976 [cytosol] -> [protein]-N6,N6-dimethyl-L-lysine [cytosol] + H+ [cytosol] + SAH [cytosol]
   Genes: SUV39H2

131. (No18)
   0.045537 prot_Q96L73 [extracellular] + pmet_HMR_6976 [cytosol] -> [protein]-N6,N6-dimethyl-L-lysine [cytosol] + H+ [cytosol] + SAH [cytosol]
   Genes: NSD1

132. (No19)
   2.2011e-08 prot_Q53H47 [extracellular] + pmet_HMR_6976 [cytosol] -> [protein]-N6,N6-dimethyl-L-lysine [cytosol] + H+ [cytosol] + SAH [cytosol]
   Genes: SETMAR

133. (No20)
   3.1566e-06 prot_Q9H9B1 [extracellular] + pmet_HMR_6976 [cytosol] -> [protein]-N6,N6-dimethyl-L-lysine [cytosol] + H+ [cytosol] + SAH [cytosol]
   Genes: EHMT1

134. (No21)
   0.045537 prot_Q9BYW2 [extracellular] + pmet_HMR_6976 [cytosol] -> [protein]-N6,N6-dimethyl-L-lysine [cytosol] + H+ [cytosol] + SAH [cytosol]
   Genes: SETD2

135. (No22)
   3.1566e-06 prot_Q9NQR1 [extracellular] + pmet_HMR_6976 [cytosol] -> [protein]-N6,N6-dimethyl-L-lysine [cytosol] + H+ [cytosol] + SAH [cytosol]
   Genes: KMT5A

136. (No23)
   0.045537 prot_Q9H7B4 [extracellular] + pmet_HMR_6976 [cytosol] -> [protein]-N6,N6-dimethyl-L-lysine [cytosol] + H+ [cytosol] + SAH [cytosol]
   Genes: SMYD3

137. (No24)
   3.1566e-06 prot_Q96KQ7 [extracellular] + pmet_HMR_6976 [cytosol] -> [protein]-N6,N6-dimethyl-L-lysine [cytosol] + H+ [cytosol] + SAH [cytosol]
   Genes: EHMT2

138. (No2)
   pmet_HMR_6975 [cytosol] + 0.045537 prot_Q8NEZ4 [extracellular] + 0.045537 prot_O14686 [extracellular] -> [protein]-N6-methyl-L-lysine [cytosol] + H+ [cytosol] + SAH [cytosol]
   Genes: KMT2C and KMT2D

139. (No3)
   pmet_HMR_6975 [cytosol] + 0.045537 prot_Q8IZD2 [extracellular] -> [protein]-N6-methyl-L-lysine [cytosol] + H+ [cytosol] + SAH [cytosol]
   Genes: KMT2E

140. (No4)
   pmet_HMR_6975 [cytosol] + 0.045537 prot_O15047 [extracellular] -> [protein]-N6-methyl-L-lysine [cytosol] + H+ [cytosol] + SAH [cytosol]
   Genes: SETD1A

141. (No5)
   pmet_HMR_6975 [cytosol] + 0.045537 prot_O43463 [extracellular] -> [protein]-N6-methyl-L-lysine [cytosol] + H+ [cytosol] + SAH [cytosol]
   Genes: SUV39H1

142. (No6)
   pmet_HMR_6975 [cytosol] + 0.045537 prot_Q8TEK3 [extracellular] -> [protein]-N6-methyl-L-lysine [cytosol] + H+ [cytosol] + SAH [cytosol]
   Genes: DOT1L

143. (No7)
   pmet_HMR_6975 [cytosol] + 0.045537 prot_O96028 [extracellular] -> [protein]-N6-methyl-L-lysine [cytosol] + H+ [cytosol] + SAH [cytosol]
   Genes: NSD2

144. (No8)
   pmet_HMR_6975 [cytosol] + 0.045537 prot_Q4FZB7 [extracellular] -> [protein]-N6-methyl-L-lysine [cytosol] + H+ [cytosol] + SAH [cytosol]
   Genes: KMT5B

145. (No9)
   pmet_HMR_6975 [cytosol] + 0.045537 prot_Q9NR48 [extracellular] -> [protein]-N6-methyl-L-lysine [cytosol] + H+ [cytosol] + SAH [cytosol]
   Genes: ASH1L

146. (No10)
   pmet_HMR_6975 [cytosol] + 0.045537 prot_Q03164 [extracellular] -> [protein]-N6-methyl-L-lysine [cytosol] + H+ [cytosol] + SAH [cytosol]
   Genes: KMT2A

147. (No11)
   pmet_HMR_6975 [cytosol] + 0.045537 prot_Q86Y97 [extracellular] -> [protein]-N6-methyl-L-lysine [cytosol] + H+ [cytosol] + SAH [cytosol]
   Genes: KMT5C

148. (No12)
   pmet_HMR_6975 [cytosol] + 0.045537 prot_Q96T68 [extracellular] -> [protein]-N6-methyl-L-lysine [cytosol] + H+ [cytosol] + SAH [cytosol]
   Genes: SETDB2

149. (No13)
   pmet_HMR_6975 [cytosol] + 0.045537 prot_Q9UPS6 [extracellular] -> [protein]-N6-methyl-L-lysine [cytosol] + H+ [cytosol] + SAH [cytosol]
   Genes: SETD1B

150. (No14)
   pmet_HMR_6975 [cytosol] + 0.045537 prot_Q15047 [extracellular] -> [protein]-N6-methyl-L-lysine [cytosol] + H+ [cytosol] + SAH [cytosol]
   Genes: SETDB1

151. (No15)
   pmet_HMR_6975 [cytosol] + 0.045537 prot_Q8WTS6 [extracellular] -> [protein]-N6-methyl-L-lysine [cytosol] + H+ [cytosol] + SAH [cytosol]
   Genes: ENSG00000145391

152. (No16)
   pmet_HMR_6975 [cytosol] + 0.045537 prot_Q9BZ95 [extracellular] -> [protein]-N6-methyl-L-lysine [cytosol] + H+ [cytosol] + SAH [cytosol]
   Genes: NSD3

153. (No17)
   pmet_HMR_6975 [cytosol] + 0.045537 prot_Q9H5I1 [extracellular] -> [protein]-N6-methyl-L-lysine [cytosol] + H+ [cytosol] + SAH [cytosol]
   Genes: SUV39H2

154. (No18)
   pmet_HMR_6975 [cytosol] + 0.045537 prot_Q96L73 [extracellular] -> [protein]-N6-methyl-L-lysine [cytosol] + H+ [cytosol] + SAH [cytosol]
   Genes: NSD1

155. (No19)
   pmet_HMR_6975 [cytosol] + 2.2011e-08 prot_Q53H47 [extracellular] -> [protein]-N6-methyl-L-lysine [cytosol] + H+ [cytosol] + SAH [cytosol]
   Genes: SETMAR

156. (No20)
   pmet_HMR_6975 [cytosol] + 3.1566e-06 prot_Q9H9B1 [extracellular] -> [protein]-N6-methyl-L-lysine [cytosol] + H+ [cytosol] + SAH [cytosol]
   Genes: EHMT1

157. (No21)
   pmet_HMR_6975 [cytosol] + 0.045537 prot_Q9BYW2 [extracellular] -> [protein]-N6-methyl-L-lysine [cytosol] + H+ [cytosol] + SAH [cytosol]
   Genes: SETD2

158. (No22)
   pmet_HMR_6975 [cytosol] + 3.1566e-06 prot_Q9NQR1 [extracellular] -> [protein]-N6-methyl-L-lysine [cytosol] + H+ [cytosol] + SAH [cytosol]
   Genes: KMT5A

159. (No23)
   pmet_HMR_6975 [cytosol] + 0.045537 prot_Q9H7B4 [extracellular] -> [protein]-N6-methyl-L-lysine [cytosol] + H+ [cytosol] + SAH [cytosol]
   Genes: SMYD3

160. (No24)
   pmet_HMR_6975 [cytosol] + 3.1566e-06 prot_Q96KQ7 [extracellular] -> [protein]-N6-methyl-L-lysine [cytosol] + H+ [cytosol] + SAH [cytosol]
   Genes: EHMT2

161. (No1)
   2-oxoadipate [mitochondria] + CoA [mitochondria] + NAD+ [mitochondria] + 4.8393e-07 prot_P09622 [extracellular] + 4.8393e-07 prot_P36957 [extracellular] + 4.8393e-07 prot_Q02218 [extracellular] -> CO2 [mitochondria] + glutaryl-CoA [mitochondria] + NADH [mitochondria]
   Genes: DLD and OGDH and DLST

162. (No1)
   AKG [mitochondria] + H+ [mitochondria] + lysine [mitochondria] + NADPH [mitochondria] + 0.0073877 prot_Q9UDR5 [extracellular] -> H2O [mitochondria] + NADP+ [mitochondria] + saccharopine [mitochondria]
   Genes: AASS

163. (arm)
   H2O + NAD+ + saccharopine -> pmet_HMR_4667  (mitochondria)
   Genes: AASS or SCCPDH

164. (No1)
   0.0073877 prot_Q9UDR5 [extracellular] + pmet_HMR_4667 [mitochondria] -> 2-aminoadipate 6-semialdehyde [mitochondria] + glutamate [mitochondria] + H+ [mitochondria] + NADH [mitochondria]
   Genes: AASS

165. (No1)
   2-aminoadipate 6-semialdehyde [mitochondria] + H2O [mitochondria] + NAD+ [mitochondria] + 7.9365e-05 prot_P49419 [extracellular] -> 2 H+ [mitochondria] + L-2-aminoadipate [mitochondria] + NADH [mitochondria]
   Genes: ALDH7A1

166. (reversible) (No1)
   AKG [mitochondria] + L-2-aminoadipate [mitochondria] + 6.3131e-07 prot_Q8N5Z0 [extracellular] -> 2-oxoadipate [mitochondria] + glutamate [mitochondria]
   Genes: AADAT

167. (No1)
   2-oxoadipate [mitochondria] + glutamate [mitochondria] + 5.7392e-05 prot_Q8N5Z0 [extracellular] -> AKG [mitochondria] + L-2-aminoadipate [mitochondria]
   Genes: AADAT

168. (arm)
   2-oxoadipate + H+ + lipoamide -> pmet_HMR_4599  (mitochondria)
   Genes: OGDH or DHTKD1 or OGDHL

169. (No1)
   0.00020281 prot_Q02218 [extracellular] + pmet_HMR_4599 [mitochondria] -> CO2 [mitochondria] + S-glutaryldihydrolipoamide [mitochondria]
   Genes: OGDH

170. (No1)
   CoA [mitochondria] + S-glutaryldihydrolipoamide [mitochondria] + 9.4162e-06 prot_P36957 [extracellular] -> dihydrolipoamide [mitochondria] + glutaryl-CoA [mitochondria]
   Genes: DLST

171. (No2)
   pmet_HMR_4599 [mitochondria] + 0.00020281 prot_Q96HY7 [extracellular] -> CO2 [mitochondria] + S-glutaryldihydrolipoamide [mitochondria]
   Genes: DHTKD1

172. (No3)
   pmet_HMR_4599 [mitochondria] + 3.9739e-06 prot_Q9ULD0 [extracellular] -> CO2 [mitochondria] + S-glutaryldihydrolipoamide [mitochondria]
   Genes: OGDHL

173. (No2)
   pmet_HMR_4667 [mitochondria] + 1.5288e-07 prot_Q8NBX0 [extracellular] -> 2-aminoadipate 6-semialdehyde [mitochondria] + glutamate [mitochondria] + H+ [mitochondria] + NADH [mitochondria]
   Genes: SCCPDH

174. (No1)
   H2O [mitochondria] + NADP+ [mitochondria] + saccharopine [mitochondria] + 0.0073877 prot_Q9UDR5 [extracellular] -> 2-aminoadipate 6-semialdehyde [mitochondria] + glutamate [mitochondria] + H+ [mitochondria] + NADPH [mitochondria]
   Genes: AASS

175. (No1)
   2-aminoadipate 6-semialdehyde [cytosol] + H2O [cytosol] + NAD+ [cytosol] + 7.9365e-05 prot_P49419 [extracellular] -> 2 H+ [cytosol] + L-2-aminoadipate [cytosol] + NADH [cytosol]
   Genes: ALDH7A1

176. (No1)
   1-piperideine-6-carboxylate [cytosol] + H+ [cytosol] + H2O [cytosol] + 2.0129e-05 prot_Q6UVY6 [extracellular] -> 2-aminoadipate 6-semialdehyde [cytosol]
   Genes: MOXD1

177. (reversible) (No1)
   2-aminoadipate 6-semialdehyde [cytosol] + 2.0129e-05 prot_Q6UVY6 [extracellular] -> 1-piperideine-6-carboxylate [cytosol] + H+ [cytosol] + H2O [cytosol]
   Genes: MOXD1

Genes: DLD, OGDH, DLST, AASS, AADAT, DHTKD1, OGDHL, SCCPDH, ALDH7A1, MOXD1, KMT2C, KMT2B, KMT2D, KMT2E, SETD1A, SUV39H1, DOT1L, NSD2, KMT5B, ASH1L, KMT2A, KMT5C, SETDB2, SETD1B, SETDB1, ENSG00000145391, NSD3, SUV39H2, NSD1, SETMAR, EHMT1, SETD2, KMT5A, SMYD3, EHMT2, SPCS1, SPCS2, SPCS3, SEC11A, SEC11C, TMLHE, SHMT2, ALDH9A1, BBOX1, EZH2, EZH1

Subsystem: Lysine metabolism